Cardiolipin Biosynthesis CL(18:1(11Z)/18:1(11Z)/18:2(9Z,12Z)/18:2(9Z,12Z)) (SMP0081746, PW082762)

Organism: Arabidopsis thaliana
Category: Metabolic

Description
Cardiolipin (CL) is an important component of the inner mitochondrial membrane, and it is essential for the optimal function of numerous enzymes that are involved in mitochondrial energy metabolism (Wikipedia). Cardiolipin biosynthesis occurs mainly in the mitochondria. All membrane-localized enzymes are coloured dark green in the image. First, dihydroxyacetone phosphate (or glycerone phosphate) from glycolysis is used by the chloroplastic enzyme glycerol-3-phosphate dehydrogenase [NAD(+)] to synthesize sn-glycerol 3-phosphate. Second, the mitochondrial enzyme glycerol-3-phosphate acyltransferase esterifies an acyl-group to the sn-1 position of sn-glycerol 3-phosphate to form 1-acyl-sn-glycerol 3-phosphate (lysophosphatidic acid or LPA). Third, the enzyme 1-acyl-sn-glycerol-3-phosphate acyltransferase converts LPA into phosphatidic acid (PA or 1,2-diacyl-sn-glycerol 3-phosphate) by esterifying an acyl-group to the sn-2 position of the glycerol backbone. PA is then transferred to the inner mitochondrial membrane to continue cardiolipin synthesis. Fourth, magnesium-dependent phosphatidate cytidylyltransferase catalyzes the conversion of PA into CDP-diacylglycerol. Fifth, CDP-diacylglycerol--glycerol-3-phosphate 3-phosphatidyltransferase synthesizes phosphatidylglycerophosphate (PGP). Sixth, phosphatidylglycerophosphatase and protein-tyrosine phosphatase dephosphorylates PGP to form phosphatidylglycerol (PG). Last, cardiolipin synthase catalyzes the synthesis of cardiolipin by transferring a phosphatidyl group from a second CDP-diacylglycerol to PG. It requires a divalent metal cation cofactor.

Proteins
Cardiolipin synthase (CMP-forming), mitochondrial (CLS, Q93YW7); Phosphatidate cytidylyltransferase 1 (CDS1, O04928); 1-acyl-sn-glycerol-3-phosphate acyltransferase 3 (LPAT3, Q9SYC8); Putative dual specificity protein phosphatase DSP8 (AT2G35680, Q9ZQP1); glycerol-3-phosphate acyltransferase 1 (GPAT1, Q9SHJ5); CDP-diacylglycerol--glycerol-3-phosphate 3-phosphatidyltransferase 1, chloroplastic (PGP1, O80952); Glycerol-3-phosphate dehydrogenase [NAD(+)] 1, chloroplastic (DHAPRD, Q9SCX9)

Metabolites
CDP-DG(18:1(11Z)/18:1(11Z)); CDP-DG(18:2(9Z,12Z)/18:2(9Z,12Z)); CL(18:1(11Z)/18:1(11Z)/18:2(9Z,12Z)/18:2(9Z,12Z)); Coenzyme A; Cytidine monophosphate; Cytidine triphosphate; Dihydroxyacetone phosphate; Glycerol 3-phosphate; Hydrogen Ion; LPA(18:1(11Z)/0:0); NAD; NADH; PA(18:1(11Z)/18:1(11Z)); PG(18:1(11Z)/18:1(11Z)); PGP(18:1(11Z)/18:1(11Z)); Phosphate; Pyrophosphate; Water; cis-Vaccenoyl-CoA

Reactions and transport
1. NADH + Dihydroxyacetone phosphate + Hydrogen Ion => NAD + Glycerol 3-phosphate; catalysed by Glycerol-3-phosphate dehydrogenase [NAD(+)], chloroplastic (DHAPRD)
2. Glycerol 3-phosphate + cis-Vaccenoyl-CoA => Coenzyme A + LPA(18:1(11Z)/0:0); catalysed by glycerol-3-phosphate acyltransferase 1 (GPAT1)
3. LPA(18:1(11Z)/0:0) + cis-Vaccenoyl-CoA => Coenzyme A + PA(18:1(11Z)/18:1(11Z)); catalysed by 1-acyl-sn-glycerol-3-phosphate acyltransferase 3 (LPAT3)
4. Transport: PA(18:1(11Z)/18:1(11Z)) [Mitochondrial Outer Membrane] => PA(18:1(11Z)/18:1(11Z)) [Mitochondrial Inner Membrane]
5. Cytidine triphosphate + PA(18:1(11Z)/18:1(11Z)) => Pyrophosphate + CDP-DG(18:1(11Z)/18:1(11Z)); catalysed by Phosphatidate cytidylyltransferase 1 (CDS1); EC 2.7.7.41
6. CDP-DG(18:1(11Z)/18:1(11Z)) + Glycerol 3-phosphate => Cytidine monophosphate + PGP(18:1(11Z)/18:1(11Z)); catalysed by CDP-diacylglycerol--glycerol-3-phosphate 3-phosphatidyltransferase 1, chloroplastic (PGP1); EC 2.7.8.5
7. Water + PGP(18:1(11Z)/18:1(11Z)) => Phosphate + PG(18:1(11Z)/18:1(11Z)); catalysed by Putative dual specificity protein phosphatase DSP8 (AT2G35680)
8. CDP-DG(18:2(9Z,12Z)/18:2(9Z,12Z)) + PG(18:1(11Z)/18:1(11Z)) => Cytidine monophosphate + CL(18:1(11Z)/18:1(11Z)/18:2(9Z,12Z)/18:2(9Z,12Z)); catalysed by Cardiolipin synthase (CMP-forming), mitochondrial (CLS)

Linked pathways
Glycolysis via Dihydroxyacetone phosphate

References
PMID 22409430, PMID 22303259